Cardiolipin Biosynthesis CL(i-12:0/i-18:0/a-17:0/a-13:0) (SMP0053056, PW053964)

Organism: Homo sapiens
Category: Disease

Summary:
Cardiolipin (CL) is an important component of the inner mitochondrial membrane where it constitutes about 20% of the total lipid composition. It is essential for the optimal function of numerous enzymes that are involved in mitochondrial energy metabolism. (Wikipedia) Cardiolipin biosynthesis occurs mainly in the mitochondria, but there also exists an alternative synthesis route for CDP-diacylglycerol that takes place in the endoplasmic reticulum. This second route may supplement this pathway. All membrane-localized enzymes are coloured dark green in the image. First, dihydroxyacetone phosphate (or glycerone phosphate) from glycolysis is used by the cytosolic enzyme glycerol-3-phosphate dehydrogenase [NAD(+)] to synthesize sn-glycerol 3-phosphate. Second, the mitochondrial outer membrane enzyme glycerol-3-phosphate acyltransferase esterifies an acyl-group to the sn-1 position of sn-glycerol 3-phosphate to form 1-acyl-sn-glycerol 3-phosphate (lysophosphatidic acid or LPA). Third, the enzyme 1-acyl-sn-glycerol-3-phosphate acyltransferase converts LPA into phosphatidic acid (PA or 1,2-diacyl-sn-glycerol 3-phosphate) by esterifying an acyl-group to the sn-2 position of the glycerol backbone. PA is then transferred to the inner mitochondrial membrane to continue cardiolipin synthesis. Fourth, magnesium-dependent phosphatidate cytidylyltransferase catalyzes the conversion of PA into CDP-diacylglycerol. Fifth, CDP-diacylglycerol--glycerol-3-phosphate 3-phosphatidyltransferase synthesizes phosphatidylglycerophosphate (PGP). Sixth, phosphatidylglycerophosphatase and protein-tyrosine phosphatase dephosphorylates PGP to form phosphatidylglycerol (PG). Last, cardiolipin synthase catalyzes the synthesis of cardiolipin by transferring a phosphatidyl group from a second CDP-diacylglycerol to PG. It requires a divalent metal cation cofactor. Newly synthesized cardiolipins undergo remodeling, a process carried out by the enzyme tafazzin. A mutated tafazzin gene disrupts this post-synthetic remodeling and causes Barth syndrome (BTHS), an X-linked human disease (PMID: 16973164). BTHS patients seem to lack acyl specificity and consequently, many potential cardiolipin species can exist (PMID: 16226238).

Reactions:
1. NADH + Dihydroxyacetone phosphate + Hydrogen Ion => NAD + Glycerol 3-phosphate; enzyme: Glycerol-3-phosphate dehydrogenase [NAD(+)], cytoplasmic (GPD1)
2. Isododecanoyl-CoA + Glycerol 3-phosphate => Coenzyme A + LPA(i-12:0/0:0); enzyme: Glycerol-3-phosphate acyltransferase 1, mitochondrial (GPAM)
3. LPA(i-12:0/0:0) + Isooctadecanoyl-CoA => Coenzyme A + PA(i-12:0/i-18:0); enzyme: 1-acyl-sn-glycerol-3-phosphate acyltransferase epsilon (AGPAT5)
4. Cytidine triphosphate + PA(i-12:0/i-18:0) => CDP-DG(i-12:0/i-18:0) + Pyrophosphate; enzyme: Phosphatidate cytidylyltransferase 2 (CDS2); EC 2.7.7.41
5. CDP-DG(i-12:0/i-18:0) + Glycerol 3-phosphate => Cytidine monophosphate + PGP(i-12:0/i-18:0); enzyme: CDP-diacylglycerol--glycerol-3-phosphate 3-phosphatidyltransferase, mitochondrial (PGS1); EC 2.7.8.5
6. Water + PGP(i-12:0/i-18:0) => PG(i-12:0/i-18:0) + Phosphate; enzyme: Phosphatidylglycerophosphatase and protein-tyrosine phosphatase 1 (PTPMT1)
7. CDP-DG(a-17:0/a-13:0) + PG(i-12:0/i-18:0) => Cytidine monophosphate + CL(i-12:0/i-18:0/a-17:0/a-13:0); enzyme: Cardiolipin synthase (CRLS1)

Linked pathways:
Glycolysis via Dihydroxyacetone phosphate

Proteins:
Phosphatidate cytidylyltransferase 2 (CDS2, O95674); Cardiolipin synthase (CRLS1, Q9UJA2); CDP-diacylglycerol--glycerol-3-phosphate 3-phosphatidyltransferase, mitochondrial (PGS1, Q32NB8); Glycerol-3-phosphate acyltransferase 1, mitochondrial (GPAM, Q9HCL2); Glycerol-3-phosphate dehydrogenase [NAD(+)], cytoplasmic (GPD1, P21695); Phosphatidylglycerophosphatase and protein-tyrosine phosphatase 1 (PTPMT1, Q8WUK0); 1-acyl-sn-glycerol-3-phosphate acyltransferase epsilon (AGPAT5, Q9NUQ2)

Metabolites:
CDP-DG(a-17:0/a-13:0); CDP-DG(i-12:0/i-18:0); CL(i-12:0/i-18:0/a-17:0/a-13:0); Coenzyme A; Cytidine monophosphate; Cytidine triphosphate; Dihydroxyacetone phosphate; Glycerol 3-phosphate; Hydrogen Ion; Isododecanoyl-CoA; Isooctadecanoyl-CoA; LPA(i-12:0/0:0); NAD; NADH; PA(i-12:0/i-18:0); PG(i-12:0/i-18:0); PGP(i-12:0/i-18:0); Phosphate; Pyrophosphate; Water

References:
PMID 16678169, PMID 21173190, PMID 22409430, PMID 18238778, PMID 16460752, PMID 24549054, PMID 7772607, PMID 14702039, PMID 17974005